Exchange and demand reactions in Saccharomyces cerevisiae S288C
Subsystem of Results_151012_ethanol_0.25_iMM904_NADcorrected_1127_FTHFLm (tlawrence3/Tasmanian-Devil), a genome-scale metabolic model of Saccharomyces cerevisiae S288C. It holds 90 reactions.

Boundary reactions, extracellular space, both ways: 1 3 beta D Glucan; 2_Hydroxybutyrate; 2 methyl 1 butanol; 2_methylpropanal; 2_phenylethanol; 3_Methylbutanal; S 3 Methyl 2 oxopentanoate; 4_Aminobutanoate; N N bisformyl dityrosine; Acetate; Acetaldehyde; Adenine; 2_Oxoglutarate; L_Alanine; Allantoin; Allantoate; L_Arginine; L_Asparagine; L_Aspartate; R R 2 3 Butanediol; Citrate; CO2; Cytosine; L_Cysteine; Cytidine; Decanoate n C100; Dodecanoate n C120; dTTP; Ethanol; Fumarate; sn Glycero 3 phosphocholine; sn Glycero 3 phospho 1 inositol; D_Galacturonate; D Glucosamine 6 phosphate; L_Glutamine; L_Glutamate; Glyoxylate; Glycine; Glycerol; Guanine; H2O; H; Hexadecanoate n C160; Hexadecenoate n C161; Isoamyl_alcohol; isobutyl_alcohol; Indole 3 acetaldehyde; L_Isoleucine; Indole 3 ethanol; D_Lactate; L_Lactate; L_Leucine; L_Lysine; L_Malate; Maltose; L_Methionine; Nicotinamide adenine dinucleotide phosphate; Ammonium; NMN; O2; Oxaloacetate; octadecanoate n C180; octadecenoate n C181; octadecadienoate n C182; Ornithine; Adenosine 3 5 bisphosphate; Phosphatidylcholine yeast specific; Pectin; L_Phenylalanine; R Pantothenate; L_Proline; phosphatidyl 1D myo inositol yeast specific; Pyruvate; D_Sorbitol; L_Serine; Sulfite; Sulfate; Spermidine; Spermine; Succinate; L_Threonine; Trehalose; L_Tryptophan; tetradecanoate n C140; L_Tyrosine; Urea; L_Valine; Xanthine; Xanthosine; Xylitol.